tmpcompute (MatheusAmorim7/archivesforfastcore): Glycerophospholipid metabolism
Organism: an organism or community that the file does not name
3 reactions.
The model file names no subsystems; reactions are grouped by the subsystem or pathway that their identifiers have in BiGG, VMH, KEGG or MetaCyc, so a group may be only a fragment of its pathway.

- Ethanolamine-P(c) + H2O(c) → Acetaldehyde(c) + Pi(c) + NH3(c) in the cyto. Ethanolamine-phosphate phospho-lyase (deaminating) EC:4.2.3.2, no gene assigned.
- Glycerol(c) + NADP+(c) ⇌ Glyceraldehyde(c) + NADPH(c) in the cyto. r0245, no gene assigned.
- SAM(c) + Ethanolamine-P(c) ⇌ SAH(c) + N-Methylethanolamine-P(c) in the cyto. S-Adenosyl-L-methionine:ethanolamine-phosphate N-methyltransferase Glycerophospholipid metabolism EC:2.1.1.103, no gene assigned.